alpha-Linolenic acid metabolism in Ralstonia pseudosolanacearum GMI1000
Subsystem of Ralstonia_solanacearum_GMI1000_SEED_model (cdanielmachado/carveme_paper), a genome-scale metabolic model of Ralstonia pseudosolanacearum GMI1000. It holds 5 reactions and 9 genes.
The model file names no subsystems; reactions are grouped by the subsystem or pathway that their identifiers have in BiGG, VMH, KEGG or MetaCyc, so a group may be only a fragment of its pathway.

1. rxn07680, EC 1.1.1.211, 1.1.1.35
   NAD + 3-Hydroxy-OPC8-CoA ⇌ NADH + H+ + 3-Oxo-OPC8-CoA  (cytosol_0)
   Genes: WP_011000435.1 or WP_043876608.1 or RS_RS10115 or WP_011001948.1 or RS_RS02350 or RS_RS12705 or WP_011003354.1 or RS_RS08885

2. rxn07688, EC 1.1.1.211, 1.1.1.35
   NAD + 3-Hydroxy-OPC4-CoA ⇌ NADH + H+ + 3-Oxo-OPC4-CoA  (cytosol_0)
   Genes: WP_011003354.1 or RS_RS12705 or RS_RS08885 or RS_RS02350 or WP_011001948.1 or WP_011000435.1 or RS_RS10115 or WP_043876608.1

3. rxn07684, EC 1.1.1.211, 1.1.1.35
   NAD + 3-Hydroxy-OPC6-CoA ⇌ NADH + H+ + 3-Oxo-OPC6-CoA  (cytosol_0)
   Genes: WP_011003354.1 or RS_RS12705 or RS_RS08885 or RS_RS02350 or WP_011001948.1 or RS_RS10115 or WP_043876608.1 or WP_011000435.1

4. 9Z 11E 15Z 13S hydroperoxyoctadeca 9 11 15 trienoate 12 13 hydro lyase 9Z 15Z 13S 12 13 epoxyoctadeca 9 11 15 trienoate forming, EC 4.2.1.92
   13(S)-HPOT ⇌ H2O + 12,13(S)-EOT  (cytosol_0)
   Genes: WP_011003238.1

5. rxn07655, EC 4.2.1.92
   9(S)-HPOT ⇌ H2O + 9,10-EOT  (cytosol_0)
   Genes: WP_011003238.1